One subsystem of 700447 (SBRG/Pseudomonas_putida_GEMs), a genome-scale metabolic model of an organism or community that the file does not name: 31 reactions and 11 genes.
The model file names no subsystems; reactions are grouped by the subsystem or pathway that their identifiers have in BiGG, VMH, KEGG or MetaCyc, so a group may be only a fragment of its pathway.

1. GDP mannose 6 dehydrogenase, EC 1.1.1.132
   GDP-D-mannose + H2O + 2 Nicotinamide adenine dinucleotide → GDP D mannuronate + 3 H+ + 2 Nicotinamide adenine dinucleotide - reduced  (cytosol)
   Genes: PP_1288

2. Prealginate biosynthesis from KT2440
   5 GDP D mannuronate [cytosol] + H2O [cytosol] → 5 GDP [cytosol] + 5 H+ [compartment p] + Prealginate KT2440 beta 1 4 linked copolymers of beta D mannuronic acid 5 units [compartment p]
   Genes: PP_1286 and PP_1287 and PP_1285 and PP_1282

3. O Acetylation of Alginate 2 units acetyl coa dependent
   Acetyl-CoA [cytosol] + Prealginate KT2440 beta 1 4 linked copolymers of beta D mannuronic acid 5 units [compartment p] → Coenzyme A [cytosol] + Polymer 5 units of D mannuronate 1units acetylated [compartment p]
   Genes: PP_1278 and PP_1280 and PP_1279

4. Alginate C5 mannuronate epimerase
   Polymer 5 units of D mannuronate 1units acetylated ⇌ Alginate 1 units of acetylated D mannuronate and 4 units ofL guluronate  (compartment p)
   Genes: PP_1283

5. Alginate secretion AlgE dependent
   Alginate 1 units of acetylated D mannuronate and 4 units ofL guluronate [compartment p] → Alginate 1 units of acetylated D mannuronate and 4 units ofL guluronate [extracellular space]
   Genes: PP_1284

6. O Acetylation of Alginate 2 units acetyl coa dependent
   2 Acetyl-CoA [cytosol] + Prealginate KT2440 beta 1 4 linked copolymers of beta D mannuronic acid 5 units [compartment p] → 2 Coenzyme A [cytosol] + Polymer 5 units of D mannuronate 2 units acetylated [compartment p]
   Genes: PP_1280 and PP_1279

7. Alginate C5 mannuronate epimerase
   Polymer 5 units of D mannuronate 2 units acetylated ⇌ Alginate 2 units of acetylated D mannuronate and 3 units ofL guluronate  (compartment p)
   Genes: PP_1283

8. Alginate secretion AlgE dependent
   Alginate 2 units of acetylated D mannuronate and 3 units ofL guluronate [compartment p] → Alginate 2 units of acetylated D mannuronate and 3 units ofL guluronate [extracellular space]
   Genes: PP_1284

9. O Acetylation of Alginate 3 units acetyl coa dependent
   3 Acetyl-CoA [cytosol] + Prealginate KT2440 beta 1 4 linked copolymers of beta D mannuronic acid 5 units [compartment p] → 3 Coenzyme A [cytosol] + Polymer 5 units of D mannuronate 3 units acetylated [compartment p]
   Genes: PP_1278 and PP_1280 and PP_1279

10. Alginate C5 mannuronate epimerase
   Polymer 5 units of D mannuronate 3 units acetylated ⇌ Alginate 3 units of acetylated D mannuronate and 2 units ofL guluronate  (compartment p)
   Genes: PP_1283

11. Alginate secretion AlgE dependent
   Alginate 3 units of acetylated D mannuronate and 2 units ofL guluronate [compartment p] → Alginate 3 units of acetylated D mannuronate and 2 units ofL guluronate [extracellular space]
   Genes: PP_1284

12. O Acetylation of Alginate 4 units acetyl coa dependent
   4 Acetyl-CoA [cytosol] + Prealginate KT2440 beta 1 4 linked copolymers of beta D mannuronic acid 5 units [compartment p] → 4 Coenzyme A [cytosol] + Polymer 5 units of D mannuronate 4 units acetylated [compartment p]
   Genes: PP_1278 and PP_1280 and PP_1279

13. Alginate C5 mannuronate epimerase
   Polymer 5 units of D mannuronate 4 units acetylated ⇌ Alginate 4 units of acetylated D mannuronate and one unit ofL guluronate  (compartment p)
   Genes: PP_1283

14. Alginate secretion AlgE dependent
   Alginate 4 units of acetylated D mannuronate and one unit ofL guluronate [compartment p] → Alginate 4 units of acetylated D mannuronate and one unit ofL guluronate [extracellular space]
   Genes: PP_1284

15. O Acetylation of Alginate 5 units acetyl coa dependent
   5 Acetyl-CoA [cytosol] + Prealginate KT2440 beta 1 4 linked copolymers of beta D mannuronic acid 5 units [compartment p] → Alginate 5 units of D mannuronate completelly acetylated [compartment p] + 5 Coenzyme A [cytosol]
   Genes: PP_1278 and PP_1280 and PP_1279

16. Alginate secretion AlgE dependent
   Alginate 5 units of D mannuronate completelly acetylated [compartment p] → Alginate 5 units of D mannuronate completelly acetylated [extracellular space]
   Genes: PP_1284

17. Alginate C5 mannuronate epimerase
   Prealginate KT2440 beta 1 4 linked copolymers of beta D mannuronic acid 5 units ⇌ Beta 1 4 glycosidic 4 beta D mannuronic 1L guluronic acid  (compartment p)
   Genes: PP_1283

18. Alginate secretion AlgE dependent
   Beta 1 4 glycosidic 4 beta D mannuronic 1L guluronic acid [compartment p] → Beta 1 4 glycosidic 4 beta D mannuronic 1L guluronic acid [extracellular space]
   Genes: PP_1284

19. Alginate C5 mannuronate epimerase
   Prealginate KT2440 beta 1 4 linked copolymers of beta D mannuronic acid 5 units ⇌ Beta 1 4 glycosidic 3 beta D mannuronic 2L guluronic acid  (compartment p)
   Genes: PP_1283

20. Alginate secretion AlgE dependent
   Beta 1 4 glycosidic 3 beta D mannuronic 2L guluronic acid [compartment p] → Beta 1 4 glycosidic 3 beta D mannuronic 2L guluronic acid [extracellular space]
   Genes: PP_1284

21. Alginate C5 mannuronate epimerase
   Prealginate KT2440 beta 1 4 linked copolymers of beta D mannuronic acid 5 units ⇌ Beta 1 4 glycosidic 2 beta D mannuronic 3L guluronic acid  (compartment p)
   Genes: PP_1283

22. Alginate secretion AlgE dependent
   Beta 1 4 glycosidic 2 beta D mannuronic 3L guluronic acid [compartment p] → Beta 1 4 glycosidic 2 beta D mannuronic 3L guluronic acid [extracellular space]
   Genes: PP_1284

23. Alginate C5 mannuronate epimerase
   Prealginate KT2440 beta 1 4 linked copolymers of beta D mannuronic acid 5 units ⇌ Beta 1 4 glycosidic 1 beta D mannuronic 4L guluronic acid  (compartment p)
   Genes: PP_1283

24. Alginate secretion AlgE dependent
   Beta 1 4 glycosidic 1 beta D mannuronic 4L guluronic acid [compartment p] → Beta 1 4 glycosidic 1 beta D mannuronic 4L guluronic acid [extracellular space]
   Genes: PP_1284

25. Alginate C5 mannuronate epimerase
   Prealginate KT2440 beta 1 4 linked copolymers of beta D mannuronic acid 5 units ⇌ Prealginate KT2440 beta 1 4 linked copolymers of bL guluronic acid 5 units  (compartment p)
   Genes: PP_1283

26. Alginate secretion AlgE dependent
   Prealginate KT2440 beta 1 4 linked copolymers of bL guluronic acid 5 units [compartment p] → Prealginate KT2440 beta 1 4 linked copolymers of bL guluronic acid 5 units [extracellular space]
   Genes: PP_1284

27. alginate lyase, EC 4.2.2.3
   4 H2O + Prealginate KT2440 beta 1 4 linked copolymers of beta D mannuronic acid 5 units → 5 D Mannuronate  (compartment p)
   Genes: PP_1281

28. Alginate secretion AlgE dependent
   D Mannuronate [compartment p] → D Mannuronate [extracellular space]
   Genes: PP_1284

29. alginate lyase, EC 4.2.2.3
   H2O + Prealginate KT2440 beta 1 4 linked copolymers of beta D mannuronic acid 5 units → Dimmer of D mannuronate + Trimmer of D mannuronate  (compartment p)
   Genes: PP_1281

30. Alginate secretion AlgE dependent
   Dimmer of D mannuronate [compartment p] → Dimmer of D mannuronate [extracellular space]
   Genes: PP_1284

31. Alginate secretion AlgE dependent
   Trimmer of D mannuronate [compartment p] → Trimmer of D mannuronate [extracellular space]
   Genes: PP_1284

Subsystem: Alginate biosynthesis